Sphingolipid metabolism in Gardnerella vaginalis
Subsystem of 2702.337 (emmamglass/bacterialvaginosis_interactions), a genome-scale metabolic model of Gardnerella vaginalis. It holds 6 reactions and 5 genes.
The model file names no subsystems; reactions are grouped by the subsystem or pathway that their identifiers have in BiGG, VMH, KEGG or MetaCyc, so a group may be only a fragment of its pathway.
The model names genes by KEGG entries, such as vir:X953_15095. These are probably homologs, not this organism's own genes.

- Sulfatide + H2O <-> Cerebroside + Sulfate + H+ in the cytosol. Sulfatide sulfohydrolase (EC 3.1.6.1, 3.1.6.8), encoded by vir:X953_15095.
- 5-acetamido-3,5-dideoxy-D-glycero-beta-D-galacto-non-2-ulopyranosonate + Cerebroside <-> GM4 + H2O in the cytosol. Acylneuraminyl hydrolase (EC 3.2.1.18), encoded by gvh:HMPREF9231_0063 or bbp:BBPR_1794.
- LacCer + H2O <-> alpha-D-Galactose + Glucocerebroside in the cytosol. R06099 (EC 3.2.1.23), encoded by lrs:PX52LOC_03356 or nao:Y958_30200.
- L-Serine + H+ + Palmitoyl-CoA <-> 3-Dehydrosphinganine + CoA + CO2 in the cytosol. Palmitoyl-CoA:L-serine C-palmitoyltransferase (decarboxylating) (EC 2.3.1.50), no gene assigned.
- Sphinganine + NADP <-> NADPH + H+ + 3-Dehydrosphinganine in the cytosol. Sphinganine:NADP+ 3-oxidoreductase (EC 1.1.1.102), no gene assigned.
- Sphinganine + ATP <-> ADP + H+ + Sphinganine 1-phosphate in the cytosol. ATP:sphinganine 1-phosphotransferase (EC 2.7.1.91), no gene assigned.